A KEGG organism pathway
Organism: Virgibacillus sp. SK37 (Prokaryotes > Bacteria > Bacilli > Virgibacillus)
The steps and any description are KEGG's general ones. This genome's genes are matched to them by orthology.

## Reactions
* L-Methionine => S-Adenosyl-L-methionine. Orthophosphate + Diphosphate + S-Adenosyl-L-methionine <=> ATP + L-Methionine + H2O (R00177, EC 2.5.1.6). Catalysed by S-adenosylmethionine synthetase: X953_13215.
* 3-Dehydroshikimate => 3,5-Dehydroshikimate. 3-Dehydroshikimate + NADP+ <=> 3,5-Dehydroshikimate + NADPH + H+ (R12885, EC 1.1.1.25). Catalysed by shikimate dehydrogenase: X953_09505.

This pathway is Biosynthesis of various plant secondary metabolites - Virgibacillus sp. SK37.
KEGG pathway vir00999
Class: Metabolism > Biosynthesis of other secondary metabolites
